Arginine and proline metabolism in Prevotella nigrescens F0103
Subsystem of 702439.159 (emmamglass/PATHGENN), a genome-scale metabolic model of Prevotella nigrescens F0103. It holds 15 reactions and 14 genes.
The model file names no subsystems; reactions are grouped by the subsystem or pathway that their identifiers have in BiGG, VMH, KEGG or MetaCyc, so a group may be only a fragment of its pathway.
Identifiers like serf:L085_18335 are KEGG genes, often of other species, which seem to stand in for this genome's matching genes.

1. 4-(Glutamylamino)butanoate amidohydrolase, EC 3.5.1.94
   gamma-Glutamyl-GABA + H2O ⇌ GABA + L-Glutamate  (cytosol)
   Genes: serf:L085_18335

2. Amino-Acid N-Acetyltransferase, EC 2.3.1.1
   L-Glutamate + Acetyl-CoA → N-Acetyl-L-glutamate + CoA + H+  (cytosol)
   Genes: aex:Astex_3822

3. carboxyspermidine carboxy-lyase (spermidine-forming), EC 4.1.1.-, 4.1.1.96
   (2S)-2-amino-5-[(3-aminopropyl)amino]pentanoate + H+ → Spermidine + CO2  (cytosol)
   Genes: pit:PIN17_A1632

4. carboxynorspermidine carboxy-lyase (norspermidine-forming), EC 4.1.1.-, 4.1.1.96
   (2S)-2-amino-4-[(3-aminopropyl)amino]butanoate + H+ → Bis(3-aminopropyl)amine + CO2  (cytosol)
   Genes: pit:PIN17_A1632

5. Carbamoyl-phosphate:L-ornithine carbamoyltransferase, EC 2.1.3.3
   Ornithine + Carbamoylphosphate → Citrulline + Phosphate + H+  (cytosol)
   Genes: csci:HDCHBGLK_00892

6. 1-pyrroline-5-carboxylate reductase, EC 1.5.1.2
   L-Proline + NADP ⇌ 1-Pyrroline-5-carboxylate + NADPH + 2 H+  (cytosol)
   Genes: ddt:AAY81_03760

7. 1-pyrroline-5-carboxylate reductase, EC 1.5.1.2
   NAD + L-Proline ⇌ NADH + 2 H+ + 1-Pyrroline-5-carboxylate  (cytosol)
   Genes: ddt:AAY81_03760

8. HPROa, EC 1.5.1.2
   trans-4-Hydroxy-L-proline + NAD ⇌ 3-Hydroxy-L-1-pyrroline-5-carboxylate + NADH + 2 H+  (cytosol)
   Genes: ddt:AAY81_03760

9. L-hydroxyproline dehydrogenase (NADP), EC 1.5.1.2
   NADP + trans-4-Hydroxy-L-proline ⇌ NADPH + 2 H+ + 3-Hydroxy-L-1-pyrroline-5-carboxylate  (cytosol)
   Genes: ddt:AAY81_03760

10. 4-Guanidinobutanamide amidohydrolase, EC 3.5.1.4
   4-Guanidinobutanamide + H2O → 4-Guanidinobutanoate + NH3  (cytosol)
   Genes: lagg:B0E33_10030

11. ARGDC, EC 4.1.1.19
   L-Arginine + H+ ⇌ CO2 + Agmatine  (cytosol)
   Genes: pit:PIN17_A0445

12. AGMATINE-DEIMINASE-RXN, EC 3.5.3.12
   Agmatine + H2O → NH3 + N-Carbamoylputrescine  (cytosol)
   Genes: bsa:Bacsa_0790 or bvs:BARVI_02525

13. N-Carbamoylputrescine amidohydrolase, EC 3.5.1.53
   N-Carbamoylputrescine + H2O + 2 H+ → CO2 + NH3 + Putrescine  (cytosol)
   Genes: pit:PIN17_A1639

14. Acetyl-Coa:Putrescine N-Acetyltransferase, EC 2.3.1.57
   Putrescine + Acetyl-CoA → N-Acetylputrescine + CoA + H+  (cytosol)
   Genes: vni:VIBNI_A1868 or pit:PIN17_A1535 or mint:C7M51_02459

15. Creatinine iminohydrolase, EC 3.5.4.1, 3.5.4.21
   Creatinine + H2O + H+ ⇌ N-Methylhydantoin + NH3  (cytosol)
   Genes: nma:NMA1129

Genes: aex:Astex_3822, vni:VIBNI_A1868, pit:PIN17_A1535, mint:C7M51_02459, serf:L085_18335, pit:PIN17_A1639, pit:PIN17_A1632, bsa:Bacsa_0790, bvs:BARVI_02525, csci:HDCHBGLK_00892, ddt:AAY81_03760, lagg:B0E33_10030, pit:PIN17_A0445, nma:NMA1129